One subsystem of AGORA2 Acinetobacter baumannii AB 1536 8, a genome-scale metabolic model of Acinetobacter baumannii AB 1536 8, version 2.01: 6 reactions and 2 genes.

1. Chloramphenicol Microbiota nitroreduction
   Chloramphenicol + H+ + NADPH ⇌ H2O + NADP+ + Nitrosochloramphenicol  (cytosol)
   Genes: 1221244.3.2296.peg or 1221244.3.293.peg

2. Cytochrome Cbb3 oxidase (Ubiquinol), periplasmatic
   4 H+ [cytosol] + 0.5 O2 [cytosol] + Ubiquinol-8 [cytosol] → H2O [cytosol] + 4 H+ [periplasm] + Ubiquinone-8 [cytosol]

3. Clonazepam Microbiota nitroreduction
   Clonazepam + 3 H+ + 3 NADPH ⇌ 7-Aminoclonazepam + 2 H2O + 3 NADP+  (cytosol)
   Genes: 1221244.3.2296.peg or 1221244.3.293.peg

4. H+/K+ Gastric/Non-Gastric P-ATPase And ABC ATPase, periplasmatic, EC 3.6.3.10, 3.6.3.12
   ATP [cytosol] + H2O [cytosol] + potassium [periplasm] → ADP [cytosol] + H+ [periplasm] + potassium [cytosol] + phosphate [cytosol]

5. Nitrazepam Microbiota nitroreduction
   3 H+ + 3 NADPH + Nitrazepam, Benzalin, Neozepam ⇌ 7-Amino Nitrozepam + 2 H2O + 3 NADP+  (cytosol)
   Genes: 1221244.3.2296.peg or 1221244.3.293.peg

6. NAD(P) transhydrogenase, periplasmatic, EC 1.6.1.1
   2 H+ [periplasm] + NADH [cytosol] + NADP+ [cytosol] → 2 H+ [cytosol] + NAD+ [cytosol] + NADPH [cytosol]

Genes: 1221244.3.2296.peg, 1221244.3.293.peg

Subsystem: Drug metabolism